kegg_model (ArnaudBelcour/kegg2bipartitegraph): Metabolic pathways (part 21 of 22)
Organism: an organism or community that the file does not name
4848 reactions and 4733 genes.

- 3-(3-Hydroxyphenyl)propanoic acid + Oxygen + NADH + H+ → 3-(2,3-Dihydroxyphenyl)propanoate + H2O + NAD+ in the cytosol. 3-(3-hydroxyphenyl)propanoate,NADH:oxygen oxidoreductase (2-hydroxylating), encoded by K05712.
- Phenylpropanoate + Oxygen + NADH + H+ → cis-3-(Carboxy-ethyl)-3,5-cyclo-hexadiene-1,2-diol + NAD+ in the cytosol. 3-phenylpropanoate,NADH:oxygen oxidoreductase (2,3-hydroxylating), encoded by K00529 or K05708 or K05709 or K05710.
- cis-3-(Carboxy-ethyl)-3,5-cyclo-hexadiene-1,2-diol + NAD+ → 3-(2,3-Dihydroxyphenyl)propanoate + NADH + H+ in the cytosol. 3-(cis-5,6-dihydroxycyclohexa-1,3-dien-1-yl)propanoate:NAD+ oxidoreductase, encoded by K05711.
- Phenylpropanoate + NAD+ → trans-Cinnamate + NADH + H+ in the cytosol. phenylpropanoate:NAD+ delta2-oxidoreductase, encoded by K10797.
- Hexanoyl-[acp] + NADP+ → trans-Hex-2-enoyl-[acp] + NADPH + H+ in the cytosol. hexanoyl-[acp]:NADP+ trans-2-oxidoreductase, encoded by K00208 or K00665 or K00668 or K07512 or K10780.
- (6Z,9Z,12Z,15Z,18Z,21Z)-Tetracosahexaenoyl-CoA + Oxygen → (2E,6Z,9Z,12Z,15Z,18Z,21Z)-Tetracosaheptaenoyl-CoA + Hydrogen peroxide in the cytosol. (6Z,9Z,12Z,15Z,18Z,21Z)-tetracosahexaenoyl-CoA:oxygen 2-oxidoreductase, encoded by K00232.
- Cortol + NAD+ → Urocortisol + NADH + H+ in the cytosol. cortol:NAD+ oxidoreductase, encoded by K00038.
- Urocortisol + NADP+ → Dihydrocortisol + NADPH + H+ in the cytosol. urocortisol:NADP+ oxidoreductase (B-specific), encoded by K00037.
- Dihydrocortisol + NADP+ → Cortisol + NADPH + H+ in the cytosol. 11beta,17alpha,21-trihydroxy-5beta-pregnane-3,20-dione:NADP+ delta4-oxidoreductase;, encoded by K00251.
- Urocortisol + NAD+ → Dihydrocortisol + NADH + H+ in the cytosol. urocortisol:NAD+ oxidoreductase (B-specific), encoded by K00037.
- ATP + Phytic acid → ADP + 1-Diphosinositol pentakisphosphate in the cytosol. ATP:1D-myo-inositol-hexakisphosphate phosphotransferase, encoded by K13024.
- ATP + 1-Diphosinositol pentakisphosphate → ADP + 1D-myo-Inositol 1,5-bis(diphosphate) 2,3,4,6-tetrakisphosphate in the cytosol. ATP:1D-myo-inositol 1-diphosphate 2,3,4,5,6-pentakisphosphate 5-phosphotransferase, encoded by K07756.
- Ammonia + Oxygen + Ubiquinol → Hydroxylamine + H2O + Ubiquinone in the cytosol. ammonia,ubiquinol:oxygen oxidoreductase;, encoded by K10945 or K10946 or K28504.
- Coniferyl alcohol → Guaiacyl lignin in the cytosol. donor:hydrogen-peroxide oxidoreductase, encoded by K00430 or K03782 or K11188.
- Prostaglandin H2 → Prostaglandin E2 in the cytosol. (5Z,13E)-(15S)-9alpha,11alpha-epidioxy-15-hydroxyprosta-5,13- dienoate E-isomerase, encoded by K05309 or K15729 or K15730.
- Phytic acid + H2O → Inositol 1,2,3,5,6-pentakisphosphate + Orthophosphate in the cytosol. myo-inositol-hexakisphosphate 4-phosphohydrolase, encoded by K01093.
- L-Homoserine + NAD+ → L-Aspartate 4-semialdehyde + NADH + H+ in the cytosol. L-homoserine:NAD+ oxidoreductase, encoded by K00003 or K12524 or K12525.
- Orotidine 5'-phosphate + Diphosphate → Orotate + 5-Phospho-alpha-D-ribose 1-diphosphate in the cytosol. orotidine-5'-phosphate:diphosphate phospho-alpha-D-ribosyl-transferase, encoded by K00762 or K13421.
- Fluorene + Oxygen + NADH + H+ → Fluoren-9-ol + NAD+ + H2O in the cytosol. fluorene,NADH:oxygen oxidoreductase, encoded by K14578 or K14579 or K14580 or K14581 or K14599 or K14600.
- Fluoren-9-ol + NAD+ → Fluoren-9-one + NADH + H+ in the cytosol. rxn03651, encoded by K14601.
- Fluoren-9-one + Oxygen + H+ + NADH → 1-Hydro-1,1a-dihydroxy-9-fluorenone + NAD+ in the cytosol. rxn07606, encoded by K14599 or K14600.
- 1-Hydro-1,1a-dihydroxy-9-fluorenone + H2O → 2,3-Dihydroxy-2'-carboxybiphenyl + 2 H+ in the cytosol. rxn07607, encoded by K14601.
- 2,3-Dihydroxy-2'-carboxybiphenyl + Oxygen → 2-Hydroxy-6-oxo-6-(2-carboxyphenyl)-hexa-2,4-dienoate in the cytosol. rxn07608, encoded by K14602 or K14603.
- 2-Hydroxy-6-oxo-6-(2-carboxyphenyl)-hexa-2,4-dienoate + H2O → Phthalate + 2-Hydroxy-2,4-pentadienoate in the cytosol. rxn07609, encoded by K14604.
- Phthalate + Oxygen + NADH + H+ → Phthalate 3,4-cis-dihydrodiol + NAD+ in the cytosol. R09227, encoded by K18251 or K18252 or K18253 or K18254.
- Phthalate 3,4-cis-dihydrodiol + NAD+ → 3,4-Dihydroxyphthalate + NADH + H+ in the cytosol. R09228, encoded by K18255.
- 3,4-Dihydroxyphthalate → 3,4-Dihydroxybenzoate + CO2 in the cytosol. 3,4-dihydroxyphthalate carboxy-lyase (3,4-dihydroxybenzoate-forming), encoded by K18256.
- Phthalate + Oxygen + NADH + H+ → cis-4,5-Dihydroxycyclohexa-1(6),2-diene-1,2-dicarboxylate + NAD+ in the cytosol. phthalate,NADH:oxygen oxidoreductase (4,5-hydroxylating), encoded by K18068 or K18069.
- cis-4,5-Dihydroxycyclohexa-1(6),2-diene-1,2-dicarboxylate + NAD+ → 4,5-Dihydroxyphthalate + NADH + H+ in the cytosol. cis-4,5-dihydroxycyclohexa-1(6),2-diene-1,2-dicarboxylate:NAD+ oxidoreductase, encoded by K18067.
- 4,5-Dihydroxyphthalate → 3,4-Dihydroxybenzoate + CO2 in the cytosol. 4,5-dihydroxyphthalate carboxy-lyase (3,4-dihydroxybenzoate-forming), encoded by K04102.
- Fluoren-9-ol + NADP+ → Fluoren-9-one + NADPH + H+ in the cytosol. rxn03652, no gene assigned.
- (S)-2-Methylmalate → Mesaconate + H2O in the cytosol. (S)-2-methylmalate hydro-lyase, no gene assigned.
- Mesaconate + CoA → 2-Methylfumaryl-CoA + H2O in the cytosol. rxn02624, no gene assigned.
- CMP + Orthophosphate → Cytosine + D-Ribose 1,5-bisphosphate in the cytosol. CMP:phosphate (5-phospho-alpha-D-ribosyl)transferase, encoded by K18931.
- GTP → 3',5'-Cyclic GMP + Diphosphate in the cytosol. GTP diphosphate-lyase (cyclizing; 3',5'-cyclic-GMP-forming), encoded by K01768 or K01769 or K05851 or K05873 or K08041 or K08042 or K08043 or K08044 or K08045 or K08046 or K08047 or K08048 or K08049 or K11029 or K11265 or K12318 or K12319 or K12320 or K12321 or K12322 or K12323 or K12324 or K22600 or K27625 or K28089 or K29022.
- 3',5'-Cyclic GMP + H2O → GMP in the cytosol. guanosine 3',5'-cyclic phosphate 5'-nucleotidohydrolase, encoded by K01120 or K07097 or K08718 or K13296 or K13298 or K13755 or K13756 or K13757 or K13758 or K13759 or K13760 or K13761 or K13762 or K13763 or K18283 or K18438 or K19021.
- 4-Chlorophenol + Oxygen + NADPH + H+ → 4-Chlorocatechol + NADP+ + H2O in the cytosol. 4-chlorophenol,NADPH:oxygen oxidoreductase (6-hydroxylating), encoded by K10676.
- 4-Chlorocatechol + Oxygen → 5-Chloro-2-hydroxymuconic semialdehyde in the cytosol. catechol:oxygen 2,3-oxidoreductase (ring-opening), encoded by K00446 or K07104.
- 5-Chloro-2-hydroxymuconic semialdehyde + H+ → 2-Hydroxymuconate semialdehyde + Cl- in the cytosol. rxn03795, no gene assigned.
- dTDP-6-deoxy-D-allose + NADP+ → dTDP-4-oxo-6-deoxy-D-allose + NADPH + H+ in the cytosol. dTDP-6-deoxy-alpha-D-allose:NADP+ oxidoreductase, encoded by K13313.
- 2-Hydroxy-2-hydropyrone-4,6-dicarboxylate + NAD+ → 2-Pyrone-4,6-dicarboxylate + NADH + H+ in the cytosol. 2-hydroxy-2-hydropyrone-4,6-dicarboxylate:NAD+ 6-oxidoreductase, encoded by K10219.
- Reduced riboflavin + NADP+ → Riboflavin + NADPH + H+ in the cytosol. reduced-riboflavin:NADP+ oxidoreductase, encoded by K05368 or K05901.
- Triuret + H2O → 1-Carboxybiuret + Ammonia in the cytosol. R13636, encoded by K28691.
- FAD + H2O → AMP + FMN in the cytosol. FAD nucleotidohydrolase, encoded by K01513 or K18453.
- D-Altronate → 2-Dehydro-3-deoxy-D-gluconate + H2O in the cytosol. D-altronate hydro-lyase (2-dehydro-3-deoxy-D-gluconate-forming), encoded by K01685 or K16849 or K16850.
- N,N-Dimethylformamide + H2O → Dimethylamine + Formate in the cytosol. N,N-dimethylformamide amidohydrolase, encoded by K03418 or K25305.
- (3R)-3-Hydroxyoctanoyl-[acyl-carrier protein] → trans-Oct-2-enoyl-[acp] + H2O in the cytosol. (3R)-3-hydroxyoctanoyl-[acyl-carrier-protein] hydro-lyase, encoded by K00665 or K00668 or K01716 or K02372 or K11533 or K16363 or K22540 or K22541.
- L-Isoleucine + NAD+ + H2O → (S)-3-Methyl-2-oxopentanoic acid + Ammonia + NADH + H+ in the cytosol. L-isoleucine:NAD+ oxidoreductase(deaminating), encoded by K00263.
- (R)-3-(3,4-Dihydroxyphenyl)lactate + NADP+ → 3-(3,4-Dihydroxyphenyl)pyruvate + NADPH + H+ in the cytosol. (R)-3-(4-hydroxyphenyl)lactate:NADP+ oxidoreductase, encoded by K18606.
- Fumagillol + NADP+ → 5-Dehydrofumagillol + NADPH + H+ in the cytosol. fumagillol:NADP+ 5-oxidoreductase, encoded by K22572.
- (S)-3-Hydroxytetradecanoyl-CoA + NAD+ → 3-Oxotetradecanoyl-CoA + NADH in the cytosol. (S)-3-hydroxytetradecanoyl-CoA:NAD+ oxidoreductase, encoded by K00022 or K01782 or K01825 or K07514 or K07515 or K07516 or K10527.
- Butane + NADH + H+ + Oxygen → 1-Butanol + NAD+ + H2O in the cytosol. butane,NADH:oxygen oxidoreductase, encoded by K21317 or K21318 or K21319 or K21320 or K21321 or K21322.
- (3R)-3-Hydroxypalmitoyl-[acyl-carrier protein] → trans-Hexadec-2-enoyl-[acp] + H2O in the cytosol. (3R)-3-hydroxypalmitoyl-[acyl-carrier-protein] hydro-lyase, encoded by K00665 or K00668 or K01716 or K02372 or K11533 or K16363 or K22540 or K22541.
- dTDP-D-fucose + NADP+ → dTDP-4-oxo-6-deoxy-D-glucose + NADPH + H+ in the cytosol. dTDP-4-keto-6-deoxyglucose reductase, encoded by K13306.
- (2S)-Ethylmalonyl-CoA + NADP+ → Crotonoyl-CoA + CO2 + NADPH + H+ in the cytosol. ethylmalonyl-CoA:NADP+ oxidoreductase (decarboxylating), encoded by K14446.
- Propane-1,2-diol → Propanal + H2O in the cytosol. propane-1,2-diol hydro-lyase, encoded by K01699 or K13919 or K13920.
- GDP-beta-L-colitose + NADP+ → GDP-4-dehydro-3,6-dideoxy-alpha-D-mannose + NADPH + H+ in the cytosol. GDP-beta-L-colitose:NADP+ 4-oxidoreductase (5-epimerizing), encoded by K21130.
- (S)-3-Hydroxyhexadecanoyl-CoA + NAD+ → 3-Oxopalmitoyl-CoA + NADH + H+ in the cytosol. (S)-3-hydroxyhexadecanoyl-CoA:NAD+ oxidoreductase, encoded by K00022 or K01782 or K01825 or K07514 or K07515 or K07516 or K10527.
- ATP + NAD+ → 3'-Keto-3'-deoxy-ATP + NADH + H+ in the cytosol. rxn03938, encoded by K12628.
- 3'-Keto-3'-deoxy-ATP → 3'-Keto-3'-deoxy-AMP + Diphosphate in the cytosol. rxn06949, encoded by K12629.
- 3'-Keto-3'-deoxy-AMP → 3'-Amino-3'-deoxy-AMP in the cytosol. rxn03940, encoded by K12630.
- L-Rhamnose + NADP+ → L-Rhamnono-1,4-lactone + NADPH + H+ in the cytosol. L-rhamnose:NADP+ 1-oxidoreductase, encoded by K18337.
- Decanoyl-[acp] + NADP+ → trans-Dec-2-enoyl-[acp] + NADPH + H+ in the cytosol. decanoyl-[acp]:NADP+ trans-2-oxidoreductase, encoded by K00208 or K00665 or K00668 or K07512 or K10780.
- Very-long-chain (3R)-3-hydroxyacyl-[acyl-carrier protein] → Very-long-chain trans-2-enoyl-[acyl-carrier protein] + H2O in the cytosol. very-long-chain-(3R)-3-hydroxyacyl-[acyl-carrier protein] hydro-lyase (very-long-chain trans-2-enoyl-[acyl-carrier protein]-forming), encoded by K27071 or K27072 or K27689.
- Long-chain (3R)-3-hydroxyacyl-[acyl-carrier protein] + NADP+ → Long-chain 3-oxoacyl-[acyl-carrier protein] + NADPH + H+ in the cytosol. long-chain-(3R)-3-hydroxyacyl-[acyl-carrier protein]:NADP+ oxidoreductase, encoded by K11610.
- Bilirubin + NADP+ → Biliverdin + NADPH + H+ in the cytosol. bilirubin:NADP+ oxidoreductase, encoded by K00214 or K05901.
- L-Rhamnose → L-Rhamnulose in the cytosol. L-rhamnose ketol-isomerase, encoded by K01813 or K01820.
- ATP + L-Rhamnulose → ADP + L-Rhamnulose 1-phosphate in the cytosol. ATP:L-rhamnulose 1-phosphotransferase, encoded by K00848.
- L-Rhamnulose 1-phosphate → Glycerone phosphate + (S)-Lactaldehyde in the cytosol. L-rhamnulose-1-phosphate lactaldehyde-lyase, encoded by K01629.
- 5-Aminoimidazole + CO2 → 5-Amino-4-imidazole carboxylate in the cytosol. rxn03235, no gene assigned.
- Salutaridinol + NADP+ → Salutaridine + NADPH + H+ in the cytosol. salutaridinol:NADP+ 7-oxidoreductase, encoded by K13392.
- L-Fucose + NAD+ → L-Fucono-1,5-lactone + NADH + H+ in the cytosol. L-fucose:NAD+ 1-oxidoreductase, encoded by K00064 or K28472.
- 17-O-Acetylnorajmaline + NADP+ → 1,2-Dihydrovomilenine + NADPH + H+ in the cytosol. 17-O-acetylnorajmaline:NADP+ oxidoreductase, encoded by K27778.
- 1,2-Dihydrovomilenine + NADP+ → Vomilenine + NADPH + H+ in the cytosol. (2R)-1,2-dihydrovomilenine:NADP+ oxidoreductase, encoded by K27777.
- (+)-7-Isojasmonic acid CoA + H2O → CoA + (+)-7-Isojasmonic acid in the cytosol. rxn07692, no gene assigned.
- 17-O-Acetylnorajmaline + H2O → Norajmaline + Acetate in the cytosol. 17-O-acetylnorajmaline O-acetylhydrolase, encoded by K21026.
- Norajmaline + S-Adenosyl-L-methionine → Ajmaline + S-Adenosyl-L-homocysteine in the cytosol. S-adenosyl-L-methionine:norajmaline N-methyltransferase, encoded by K27779.
- S-Adenosyl-L-methionine + Ajmaline → S-Adenosyl-L-homocysteine + 4-Methylajmaline in the cytosol. S-adenosyl-L-methionine:ajmaline N-methyltransferase, encoded by K27844.
- 5-Aminoimidazole + H2O → Imidazolone + Ammonia in the cytosol. 4-aminoimidazole aminohydrolase, no gene assigned.
- N1-[(S)-3-amino-3-carboxypropyl]agmatine + NADP+ + H2O → Agmatine + L-Aspartate 4-semialdehyde + NADPH + H+ in the cytosol. N1-[(S)-2-aminobutanoate]agmatine:NADP+ oxidoreductase (agmatine-forming), encoded by K27502.
- dTDP-6-deoxy-D-allose + NAD+ → dTDP-4-oxo-6-deoxy-D-allose + NADH + H+ in the cytosol. dTDP-6-deoxy-alpha-D-allose:NAD+ oxidoreductase, encoded by K13313.
- 3-Hydroxy-OPC4-CoA + NAD+ → 3-Oxo-OPC4-CoA + NADH + H+ in the cytosol. rxn07688, encoded by K10527.
- CMP + H2O → Cytosine + D-Ribose 5-phosphate in the cytosol. cytidine-5'-monophosphate phosphoribohydrolase, encoded by K06966.
- dTDP-6-deoxy-beta-L-talose + NAD+ → dTDP-4-dehydro-beta-L-rhamnose + NADH + H+ in the cytosol. dTDP-6-deoxy-beta-L-talose:NAD+ 4-oxidoreductase, encoded by K19180 or K19652.
- (S)-Hydroxydecanoyl-CoA + NAD+ → 3-Oxodecanoyl-CoA + NADH + H+ in the cytosol. (S)-hydroxydecanoyl-CoA:NAD+ oxidoreductase, encoded by K00022 or K07514 or K07515 or K07516 or K10527.
- (2R)-O-Phospho-3-sulfolactate → Sulfite + Phosphoenolpyruvate in the cytosol. (2R)-O-phospho-3-sulfolactate sulfo-lyase, encoded by K08097.
- L-Arabitol + NAD+ → L-Xylulose + NADH + H+ in the cytosol. L-arabinitol:NAD+ 4-oxidoreductase (L-xylulose-forming), encoded by K25880.
- 4-Imidazolone-5-propanoate → Urocanate + H2O in the cytosol. 4,5-dihydro-4-oxo-5-imidazolepropanoate hydro-lyase, encoded by K01712.
- D-Altronate + NAD+ → D-Tagaturonate + NADH + H+ in the cytosol. D-altronate:NAD+ 3-oxidoreductase, encoded by K00041.
- (6Z,9Z,12Z,15Z,18Z)-Tetracosapentaenoyl-CoA + Oxygen → (2E,6Z,9Z,12Z,15Z,18Z)-Tetracosahexaenoyl-CoA + Hydrogen peroxide in the cytosol. (6Z,9Z,12Z,15Z,18Z)-tetracosapentaenoyl-CoA:oxygen 2-oxidoreductase, encoded by K00232.
- (S)-3-Hydroxyoctanoyl-CoA + NAD+ → 3-Oxooctanoyl-CoA + NADH + H+ in the cytosol. (S)-hydroxyoctanoyl-CoA:NAD+ oxidoreductase, encoded by K00022 or K01782 or K01825 or K07514 or K07515 or K07516 or K10527.
- GDP-6-deoxy-D-mannose + NAD+ → GDP-4-dehydro-6-deoxy-D-mannose + NADH + H+ in the cytosol. GDP-6-deoxy-D-mannose:NAD+ 4-oxidoreductase, encoded by K15856.
- Cholesterol + Oxygen + 2 Reduced adrenal ferredoxin + 2 H+ → 22(R)-Hydroxycholesterol + H2O + 2 Oxidized adrenal ferredoxin in the cytosol. rxn11562, encoded by K00498.
- 22(R)-Hydroxycholesterol + Oxygen + 2 Reduced adrenal ferredoxin + 2 H+ → 20alpha,22beta-Dihydroxycholesterol + H2O + 2 Oxidized adrenal ferredoxin in the cytosol. 22beta-hydroxycholesterol:oxygen oxidoreductase (side-chain-cleaving), encoded by K00498.
- Maltose 6'-phosphate + H2O → Maltose + Orthophosphate in the cytosol. maltose 6'-phosphate phosphohydrolase, encoded by K06896.
- D-Arabinose + NADP+ → D-Arabinono-1,4-lactone + NADPH + H+ in the cytosol. D-arabinose:NADP+ 1-oxidoreductase, encoded by K00063 or K19590.
- Ethylbenzene + Oxygen + NADH + H+ → cis-1,2-Dihydro-3-ethylcatechol + NAD+ in the cytosol. rxn03740, encoded by K14748 or K14749 or K14750.
- cis-1,2-Dihydro-3-ethylcatechol + NAD+ → 3-Ethylcatechol + NADH + H+ in the cytosol. cis-1,2-dihydro-3-ethylcatechol:NAD+ oxidoreductase, no gene assigned.
- 3-Ethylcatechol + Oxygen → 2-Hydroxy-6-oxo-octa-2,4-dienoate + H+ in the cytosol. rxn03716, encoded by K14751.
- 2-Hydroxy-6-oxo-octa-2,4-dienoate + H2O → 2-Hydroxy-2,4-pentadienoate + Propanoate in the cytosol. 2-hydroxy-6-oxo-octa-2,4-dienoate acylhydrolase, encoded by K18092.
- (R)-5,6-Dihydrothymine + NADP+ → Thymine + NADPH + H+ in the cytosol. 5,6-dihydrothymine:NADP+ oxidoreductase, encoded by K00207.
- L-Dopachrome → 5,6-Dihydroxyindole + CO2 in the cytosol. L-Dopachrome:oxygen oxidoreductase, no gene assigned.
- 2 5,6-Dihydroxyindole + Oxygen → 2 Indole-5,6-quinone + 2 H2O in the cytosol. 5,6-dihydroxyindole:oxygen oxidoreductase, encoded by K00505.
- Indole-5,6-quinone + Oxygen → Eumelanin + H2O in the cytosol. R04886, no gene assigned.
- 7,8-Dihydroneopterin 3'-triphosphate → 6-(Hydroxymethyl)-7,8-dihydropterin + Glycolaldehyde triphosphate in the cytosol. 7,8-dihydroneopterin-3'-triphosphate glycolaldehyde-phosphate-lyase [6-(hydroxymethyl)-7,8-dihydropterin-forming], encoded by K22101.
- Pyridoxamine + Orthophosphate → Pyridoxamine phosphate + H2O in the cytosol. pyridoxamine-5'-phosphate phosphohydrolase, encoded by K07758 or K13248.
- Xylitol + NAD+ → D-Xylulose + NADH + H+ in the cytosol. xylitol:NAD+ 2-oxidoreductase (D-xylulose-forming), encoded by K00008 or K05351.
- ATP + H2O → ADP + Orthophosphate in the cytosol. ATP phosphohydrolase, encoded by K01509 or K01510 or K06928 or K14641 or K14642.
- Phytic acid + H2O → D-myo-Inositol 1,2,4,5,6-pentakisphosphate + Orthophosphate in the cytosol. myo-inositol-hexakisphosphate 3-phosphohydrolase, encoded by K01083.
- delta-Tocotrienol → 6-Geranylgeranyl-2-methylbenzene-1,4-diol in the cytosol. delta-tocotrienol lyase (decyclizing), encoded by K09834.
- (R)-5,6-Dihydrothymine + H2O → (R)-3-Ureidoisobutyrate in the cytosol. (R)-5,6-dihydrothymine amidohydrolase, encoded by K01464.
- (R)-3-Ureidoisobutyrate + H2O → (R)-3-Amino-2-methylpropanoate + CO2 + Ammonia in the cytosol. (R)-3-ureidoisobutyrate amidohydrolase, encoded by K01431 or K06016.
- Dihydrochanoclavine-I aldehyde + NADP+ → Chanoclavine-I aldehyde + NADPH + H+ in the cytosol. chanoclavine-I aldehyde:NAD+ oxidoreductase, encoded by K19182.
- (S)-3-Hydroxyoctanoyl-CoA → trans-Oct-2-enoyl-CoA + H2O in the cytosol. (S)-hydroxyoctanoyl-CoA hydro-lyase, encoded by K01692 or K01782 or K01825 or K07511 or K07514 or K07515 or K10527 or K13767.
- Toluene-4-sulfonate + Oxygen → 4-Cresol + Sulfate in the cytosol. rxn07478, no gene assigned.
- D-erythro-3-Hydroxyaspartate → Iminoaspartate + H2O in the cytosol. (3S)-3-hydroxy-D-aspartate hydro-lyase, encoded by K28180.
- L-threo-3-Methylaspartate → Mesaconate + Ammonia in the cytosol. L-threo-3-methylaspartate ammonia-lyase, encoded by K04835.
- Ethanol + NADP+ → Acetaldehyde + NADPH + H+ in the cytosol. ethanol:NADP+ oxidoreductase, encoded by K00002 or K12957 or K13979.
- cis-1,3-Dichloropropene + H2O → cis-3-Chloro-2-propene-1-ol + Hydrochloric acid in the cytosol. cis-1,3-dichloropropene chlorohydrolase, encoded by K01563.
- cis-3-Chloro-2-propene-1-ol + NAD+ → cis-3-Chloroallyl aldehyde + NADH + H+ in the cytosol. cis-3-chloro-2-propene-1-ol:NAD+ oxidoreductase, encoded by K00121 or K04072 or K13953 or K13954.
- cis-3-Chloroallyl aldehyde + H2O → cis-3-Chloroacrylic acid + 2 H+ in the cytosol. rxn06890, encoded by K00128.
- cis-3-Chloroacrylic acid + H2O → Hydrochloric acid + 3-Oxopropanoate in the cytosol. cis-3-chloroacrylic acid chlorohydrolase, encoded by K14421.
- ATP → 3',5'-Cyclic AMP + Diphosphate in the cytosol. ATP diphosphate-lyase (cyclizing; 3',5'-cyclic-AMP-forming), encoded by K01768 or K05851 or K05873 or K08041 or K08042 or K08043 or K08044 or K08045 or K08046 or K08047 or K08048 or K08049 or K11029 or K11265 or K22944.
- 3',5'-Cyclic AMP + H2O → AMP in the cytosol. adenosine 3',5'-phosphate 5'-nucleotidohydrolase, encoded by K01120 or K03651 or K07097 or K13293 or K13294 or K13296 or K13298 or K13755 or K18283 or K18436 or K18437 or K18438 or K19021.
- Decanoyl-CoA + FAD → trans-Dec-2-enoyl-CoA + FADH2 in the cytosol. decanoyl-CoA:electron-transfer flavoprotein 2,3-oxidoreductase, encoded by K00232 or K00249 or K00255 or K06445.
- (9S,13S,15Z)-12-Oxo-10,11-dihydrophyto-15-enoate + NADP+ → (9S,13S,15Z)-12-Oxophyto-10,15-dienoate + NADPH + H+ in the cytosol. (9S,13S)-10,11-dihydro-12-oxo-15-phytoenoate:NADP+ 4-oxidoreductasee, encoded by K05894.
- 2-Aminoethylphosphonate + Oxygen + H2O → Phosphonoacetaldehyde + Ammonia + Hydrogen peroxide in the cytosol. 2-Aminoethylphosphonate oxidase:oxygen oxidoreductase (phosphonoacetaldehyde-forming), encoded by K27877.
- N6-Acetyl-LL-2,6-diaminoheptanedioate + H2O → Acetate + LL-2,6-Diaminoheptanedioate in the cytosol. N6-acetyl-LL-2,6-diaminoheptanedioate amidohydrolase, encoded by K05823.
- Ubiquinone + NADH + H+ + 4 H+ → Ubiquinol + NAD+ + 4 H+ in the cytosol. NADH:ubiquinone oxidoreductase, encoded by K00330 or K00331 or K00332 or K00333 or K00334 or K00335 or K00336 or K00337 or K00338 or K00339 or K00340 or K00341 or K00342 or K00343 or K03878 or K03879 or K03880 or K03881 or K03882 or K03883 or K03884 or K03934 or K03935 or K03936 or K03940 or K03941 or K03942 or K03943 or K05572 or K05573 or K05574 or K05575 or K05576 or K05577 or K05578 or K05579 or K05580 or K05581 or K05582 or K05583 or K05584 or K05585 or K05586 or K05587 or K05588 or K13378 or K13380 or K15863.
- Prostaglandin H2 + NADPH + H+ → Prostaglandin F2alpha + NADP+ in the cytosol. R02264, encoded by K23486.
- alpha-Isopropylmalate + CoA → Acetyl-CoA + 3-Methyl-2-oxobutanoic acid + H2O in the cytosol. acetyl-CoA:3-methyl-2-oxobutanoate C-acetyltransferase (thioester-hydrolysing, carboxymethyl-forming);, encoded by K01649.
- NAD+ + Histone N6-acetyl-L-lysine + H2O → Nicotinamide + Histone-L-lysine + O-Acetyl-ADP-ribose + H+ in the cytosol. R10633, encoded by K11121 or K11411 or K11412 or K11413 or K11414 or K11415 or K11416 or K11417 or K12410.
- GDP + H2O → GMP + Orthophosphate in the cytosol. GDP phosphohydrolase, encoded by K01510 or K01511 or K12304 or K12305 or K14641 or K14642.
- Ultra-long-chain mono-unsaturated acyl-[acyl-carrier protein] + NAD+ → Ultra-long-chain mono-unsaturated trans-2-enoyl-[acyl-carrier protein] + NADH + H+ in the cytosol. ultra-long-chain-mono-unsaturated-acyl-[acyl-carrier protein]:NAD+ oxidoreductase, encoded by K11611.
- 2-Amino-2-deoxyisochorismate + H2O → (5S,6S)-6-Amino-5-hydroxycyclohexa-1,3-diene-1-carboxylate + Pyruvate in the cytosol. (2S)-2-amino-4-deoxychorismate pyruvate-hydrolase, encoded by K20261.
- (5S,6S)-6-Amino-5-hydroxycyclohexa-1,3-diene-1-carboxylate → (1R,6S)-6-Amino-5-oxocyclohex-2-ene-1-carboxylate in the cytosol. (5S,6S)-6-amino-5-hydroxycyclohexa-1,3-diene-1-carboxyate isomerase, encoded by K06998.
- 2 (1R,6S)-6-Amino-5-oxocyclohex-2-ene-1-carboxylate → (1R,5aS,6R)-4a-Hydroxy-1,4,4a,5,5a,6,9,10a-octahydrophenazine-1,6-dicarboxylate + H2O in the cytosol. R11568, encoded by K20260.
- (1R,5aS,6R)-4a-Hydroxy-1,4,4a,5,5a,6,9,10a-octahydrophenazine-1,6-dicarboxylate → (1R,6R)-1,4,5,5a,6,9-Hexahydrophenazine-1,6-dicarboxylate + H2O in the cytosol. R11569, encoded by K20260.
- (1R,6R)-1,4,5,5a,6,9-Hexahydrophenazine-1,6-dicarboxylate + Oxygen → (1R,10aS)-1,4,10,10a-Tetrahydrophenazine-1-carboxylate + Hydrogen peroxide + CO2 in the cytosol. R11570, no gene assigned.
- (1R,10aS)-1,4,10,10a-Tetrahydrophenazine-1-carboxylate + Oxygen → (10aS)-10,10a-Dihydrophenazine-1-carboxylate + Hydrogen peroxide in the cytosol. (1R,10aS)-1,4,10,10a-tetrahydrophenazine-1-carboxylate:oxygen oxidoreductase, encoded by K20262.
- (10aS)-10,10a-Dihydrophenazine-1-carboxylate → 5,10-Dihydrophenazine-1-carboxylate in the cytosol. R11576, no gene assigned.
- 5,10-Dihydrophenazine-1-carboxylate + Oxygen → Phenazine-1-carboxylate + Hydrogen peroxide in the cytosol. R11577, no gene assigned.
- S-Adenosyl-L-methionine + Phenazine-1-carboxylate + H+ → S-Adenosyl-L-homocysteine + 5-Methylphenazine-1-carboxylate in the cytosol. S-adenosyl-L-methionine:phenazine-1-carboxylate 5-methyltransferase, encoded by K21103.
- 5-Methylphenazine-1-carboxylate + NADH + Oxygen → Pyocyanine + NAD+ + CO2 + H2O in the cytosol. 5-methylphenazine-1-carboxylate,NADH:oxygen oxidoreductase (1-hydroxylating, decarboxylating), encoded by K20940.
- AMP + Diphosphate → Adenine + 5-Phospho-alpha-D-ribose 1-diphosphate in the cytosol. AMP:diphosphate phospho-D-ribosyltransferase, encoded by K00759.
- Chondroitin → Dermatan in the cytosol. chondroitin-D-glucuronate 5-epimerase, encoded by K01794.
- 2-Amino-4,5-dihydroxy-6-oxo-7-(phosphooxy)heptanoate → 3-Amino-4-hydroxybenzoate + Orthophosphate + 2 H2O in the cytosol. 2-amino-4,5-dihydroxy-6-oxo-7-(phosphooxy)heptanoate hydro-lyase (cyclizing, 3-amino-4-hydroxybenzoate-forming), encoded by K17835.
- 2 3-Amino-4-hydroxybenzoate + Acetylcysteine + 2 Oxygen → Grixazone B + 4 H2O + CO2 in the cytosol. 3-amino-4-hydroxybenzoate:N-acetyl-L-cysteine:oxygen oxidoreductase, encoded by K20204.
- 3-Amino-4-hydroxybenzoate + NADPH + H+ + Oxygen → 3-Amino-2,4-dihydroxybenzoate + NADP+ + H2O in the cytosol. 3-amino-4-hydroxybenzoate,NADPH:oxygen oxidoreductase (2-hydroxylating), encoded by K25563.
- S-Adenosyl-L-methionine + 3-Amino-2,4-dihydroxybenzoate → S-Adenosyl-L-homocysteine + 3-Amino-2-hydroxy-4-methoxybenzoate in the cytosol. S-adenosyl-L-methionine:3-amino-4-hydroxybenzoate 4-O-methyltransferase, encoded by K25594.
- 4-Hydroxycinnamyl aldehyde + CoA + NADP+ → p-Coumaroyl-CoA + NADPH + H+ in the cytosol. 4-hydroxycinnamyl aldehyde:NADP+ oxidoreductase (CoA-hydroxycinnamoylating), encoded by K09753.
- Anthracene + Oxygen + NADH + H+ → Anthracene-cis-1,2-dihydrodiol + NAD+ in the cytosol. anthracene,NADH:oxygen oxidoreductase (1,2-hydroxylating), encoded by K14578 or K14579 or K14580 or K14581.
- Anthracene-cis-1,2-dihydrodiol + NAD+ → 1,2-Anthracenediol + NADH + H+ in the cytosol. anthracene cis-1,2-dihydrodiol:NAD+ 1,2-oxidoreductase, encoded by K14582.
- 1,2-Anthracenediol + Oxygen → 4-(3-Hydroxy-2-naphthyl)-2-oxobut-3-enoic acid in the cytosol. rxn07515, no gene assigned.
- 4-(3-Hydroxy-2-naphthyl)-2-oxobut-3-enoic acid + 2 H2O → 3-Hydroxy-2-naphthoate + Pyruvate in the cytosol. rxn07506, no gene assigned.
- 3-Hydroxy-2-naphthoate → 2,3-Dihydroxynaphthalene in the cytosol. rxn07510, no gene assigned.
- 2,3-Dihydroxynaphthalene → Salicylate in the cytosol. rxn07509, no gene assigned.
- alpha-D-Glucosamine 1-phosphate → D-Glucosamine 6-phosphate in the cytosol. D-glucosamine 1-phosphate 1,6-phosphomutase;, encoded by K03431 or K28126.
- Festuclavine + NAD+ → 6,8-Dimethyl-6,7-didehydroergoline + NADH + H+ in the cytosol. festuclavine:NAD+ oxidoreductase, encoded by K19183.
- Butanal + CoA + NAD+ → Butanoyl-CoA + NADH + H+ in the cytosol. butanal:NAD+ oxidoreductase (CoA-acylating), encoded by K00132 or K04072 or K04073 or K18366.
- N6-(L-1,3-Dicarboxypropyl)-L-lysine + NADP+ + H2O → L-Lysine + 2-Oxoglutarate + NADPH + H+ in the cytosol. N6-(L-1,3-dicarboxypropyl)-L-lysine:NADP+ oxidoreductase (L-lysine-forming), encoded by K14157.
- 2-Oxohept-3-enedioate → 2-Hydroxyhepta-2,4-dienedioate in the cytosol. rxn02885, encoded by K05921.
- ATP + 2-Succinylbenzoate + CoA → AMP + Diphosphate + 2-Succinylbenzoyl-CoA in the cytosol. O-succinylbenzoate:CoA ligase (AMP-forming), encoded by K01911 or K14760.
- 2-Succinylbenzoyl-CoA → 1,4-Dihydroxy-2-naphthoyl-CoA + H2O in the cytosol. 4-(2-carboxyphenyl)-4-oxobutanoyl-CoA dehydratase (cyclizing), encoded by K01661.
- 1,4-Dihydroxy-2-naphthoyl-CoA + H2O → 1,4-Dihydroxy-2-naphthoate + CoA in the cytosol. 1,4-dihydroxy-2-naphthoyl-CoA hydrolase, encoded by K12073 or K19222.
- all-trans-Polyprenyl diphosphate + 1,4-Dihydroxy-2-naphthoate → Demethylmenaquinol + Diphosphate + CO2 in the cytosol. all-trans-polyprenyl-diphosphate:1,4-dihydroxy-2-naphthoate polyprenyltransferase, encoded by K02548.
- Demethylmenaquinol + S-Adenosyl-L-methionine → Menaquinol + S-Adenosyl-L-homocysteine in the cytosol. S-adenosyl-L-methione:demethylmenaquinol methyltransferase, encoded by K03183.
- 1,4-Dihydroxy-2-naphthoate → 2-Carboxy-1,4-naphthoquinone in the cytosol. R12254, no gene assigned.
- Very-long-chain acyl-CoA + NADP+ → Very-long-chain trans-2,3-dehydroacyl-CoA + NADPH + H+ in the cytosol. very-long-chain acyl-CoA:NADP+ oxidoreductase, encoded by K10258.
- 1-(5-Phospho-D-ribosyl)-ATP + H2O → Phosphoribosyl-AMP + Diphosphate in the cytosol. phosphoribosyl-ATP pyrophosphohydrolase, encoded by K01523 or K11755 or K14152.
- Phosphoribosyl-AMP + H2O → 5-(5-Phospho-D-ribosylaminoformimino)-1-(5-phosphoribosyl)-imidazole-4-carboxamide in the cytosol. 1-(5-phospho-D-ribosyl)-AMP 1,6-hydrolase, encoded by K01496 or K11755 or K14152.
- 5-(5-Phospho-D-ribosylaminoformimino)-1-(5-phosphoribosyl)-imidazole-4-carboxamide → N-(5'-Phospho-D-1'-ribulosylformimino)-5-amino-1-(5''-phospho-D-ribosyl)-4-imidazolecarboxamide in the cytosol. N-(5'-phospho-D-ribosylformimino)-5-amino-1- (5''-phospho-D-ribosyl)-4-imidazolecarboxamide ketol-isomerase;, encoded by K01814 or K24017.
- Toluene-4-sulfonate + Oxygen + NADH + H+ → 4-Methylcatechol + Sulfite + NAD+ in the cytosol. toluene-4-sulfonate,NADH:oxygen oxidoreductase (3,4-hydroxylating, sulfite-forming), encoded by K15766 or K15767.
- 4-Hydroxyphenylethanol + NAD+ → 4-Hydroxyphenylacetaldehyde + NADH + H+ in the cytosol. 4-hydroxyphenylethanol:NAD+ oxidoreductase, encoded by K00055.
- Codeine + NADP+ → Codeinone + NADPH + H+ in the cytosol. codeine:NADP+ oxidoreductase, encoded by K13394.
- Codeinone → Neopinone in the cytosol. neopinone Delta8-Delta7-isomerase, encoded by K01828.
- ATP + (R)-Mevalonate → ADP + (R)-5-Phosphomevalonate in the cytosol. ATP:(R)-mevalonate 5-phosphotransferase, encoded by K00869.
- ATP + (R)-5-Phosphomevalonate → ADP + (R)-5-Diphosphomevalonate in the cytosol. ATP:(R)-5-phosphomevalonate phosphotransferase, encoded by K00938 or K13273.
- ATP + (R)-5-Diphosphomevalonate → ADP + Orthophosphate + Isopentenyl diphosphate + CO2 in the cytosol. ATP:(R)-5-diphosphomevalonate carboxy-lyase (adding ATP; isopentenyl-diphosphate-forming);, encoded by K01597.
- (R)-5-Phosphomevalonate + ATP → Isopentenyl phosphate + ADP + Orthophosphate + CO2 in the cytosol. ATP:phosphomevalonate carboxy-lyase (adding ATP; isopentenyl-phosphate-forming), encoded by K17942.
- (R)-5-Phosphomevalonate → trans-Anhydromevalonate 5-phosphate + H2O in the cytosol. (R)-5-phosphomevalonate hydro-lyase, encoded by K09128 or K25517.
- trans-Anhydromevalonate 5-phosphate → Isopentenyl phosphate + CO2 in the cytosol. trans-anhydromevalonate 5-phosphate carboxy-lyase;, encoded by K03186 or K25518.
- UDP + H2O → UMP + Orthophosphate in the cytosol. UDP phosphohydrolase, encoded by K01510 or K01511 or K12304 or K12305 or K14641 or K14642.
- Secoisolariciresinol + NADP+ → Lariciresinol + NADPH + H+ in the cytosol. (-)-secoisolariciresinol:NADP+ oxidoreductase, encoded by K21568.
- Lariciresinol + NADP+ → (+)-Pinoresinol + NADPH + H+ in the cytosol. (+)-lariciresinol:NADP+ oxidoreductase, encoded by K21568.
- (3R,6Z,9Z,12Z,15Z,18Z)-3-Hydroxytetracosapentaenoyl-CoA → (2E,6Z,9Z,12Z,15Z,18Z)-Tetracosahexaenoyl-CoA + H2O in the cytosol. (3R,6Z,9Z,12Z,15Z,18Z)-3-hydroxytetracosapentaenoyl-CoA hydro-lyase, encoded by K12405.
- Propane-1,2-diol + NAD+ → (S)-Lactaldehyde + NADH + H+ in the cytosol. propane-1,2-diol:NAD+ oxidoreductase, encoded by K00048.
- GDP-beta-L-colitose + NAD+ → GDP-4-dehydro-3,6-dideoxy-alpha-D-mannose + NADH + H+ in the cytosol. GDP-beta-L-colitose:NAD+ 4-oxidoreductase (5-epimerizing), encoded by K21130.
- N-Formimino-L-aspartate → 4-Imidazolone-5-acetate + H2O in the cytosol. rxn02942, no gene assigned.
- (R,R)-Tartaric acid → meso-Tartaric acid in the cytosol. (R,R)-tartrate epimerase, no gene assigned.
- meso-Tartaric acid + NAD+ → Dihydroxyfumarate + NADH + H+ in the cytosol. meso-tartrate:NAD+ oxidoreductase, no gene assigned.
- Dihydroxyfumarate → 2-Hydroxy-3-oxopropanoate + CO2 in the cytosol. dihydroxyfumarate carboxy-lyase, no gene assigned.
- Dihydroxyfumarate → 2-Hydroxy-3-oxosuccinate in the cytosol. rxn02243, no gene assigned.
- Siroheme + 2 H+ → Fe2+ + Sirohydrochlorin in the cytosol. S-adenosyl-L-methionine:uroporphyrin-III C-methyltransferase, encoded by K02302 or K02304 or K03794.
- 2 ATP + Ammonia + CO2 + H2O → 2 ADP + Orthophosphate + Carbamoyl phosphate in the cytosol. carbon-dioxide:ammonia ligase (ADP-forming,carbamate-phosphorylating), encoded by K01948.
- (3R)-3-Hydroxydodecanoyl-[acyl-carrier protein] + NADP+ → 3-Oxododecanoyl-[acp] + NADPH + H+ in the cytosol. (3R)-3-hydroxydodecanoyl-[acyl-carrier-protein]:NADP+ oxidoreductase, encoded by K00059 or K00665 or K00667 or K11533 or K11539.
- Dihydroprecondylocarpine acetate → Dehydrosecodine + Acetate in the cytosol. R13376, no gene assigned.
- Dehydrosecodine → Catharanthine in the cytosol. dehydrosecodine cyclase (catharanthine-forming), encoded by K27794.
- Dehydrosecodine → Tabersonine in the cytosol. dehydrosecodine cyclase (tabersonine-forming), encoded by K27795.
- 3-Hydroxy-OPC6-CoA + NAD+ → 3-Oxo-OPC6-CoA + NADH + H+ in the cytosol. rxn07684, encoded by K10527.
- Tetradecanoyl-[acp] + H2O → Acyl-carrier protein + Tetradecanoic acid in the cytosol. tetradecanoyl-[acyl-carrier protein] hydrolase, encoded by K00665 or K10781.
- N6-(L-1,3-Dicarboxypropyl)-L-lysine + NAD+ + H2O → L-Lysine + 2-Oxoglutarate + NADH + H+ in the cytosol. N6-(L-1,3-dicarboxypropyl)-L-lysine:NAD+ oxidoreductase (L-lysine-forming), encoded by K00290.
- (R)-3-(3,4-Dihydroxyphenyl)lactate + NAD+ → 3-(3,4-Dihydroxyphenyl)pyruvate + NADH + H+ in the cytosol. 4-hydroxyphenyllactate:NAD+ oxidoreductase, encoded by K18606.
- CDP-3,6-dideoxy-D-glucose + NADP+ → CDP-4-dehydro-3,6-dideoxy-D-glucose + NADPH + H+ in the cytosol. CDP-alpha-D-paratose:NADP+ 4-oxidoreductase, encoded by K12453.
- CDP-4-dehydro-3,6-dideoxy-D-glucose + NADP+ + H2O → CDP-4-dehydro-6-deoxy-D-glucose + NADPH + H+ in the cytosol. CDP-4-dehydro-3,6-dideoxy-D-glucose:NADP+ 3-oxydoreductase, encoded by K00523 or K12452.
- CDP-4-dehydro-3,6-dideoxy-D-glucose + NADPH + H+ → CDP-abequose + NADP+ in the cytosol. CDP-abequose:NADP+ 4-oxidoreductase, encoded by K12455 or K19632.
- CDP-4-dehydro-3,6-dideoxy-D-glucose + NAD+ + H2O → CDP-4-dehydro-6-deoxy-D-glucose + NADH + H+ in the cytosol. CDP-4-dehydro-3,6-dideoxy-D-glucose:NAD+ 3-oxydoreductase, encoded by K00523 or K12452.
- CDP-4-dehydro-3,6-dideoxy-D-glucose → CDP-4-dehydro-3,6-dideoxy-D-glucose epimer in the cytosol. CDP-4-dehydro-3,6-dideoxy-D-glucose 5-epimerase;, encoded by K15857.
- CDP-4-dehydro-3,6-dideoxy-D-glucose epimer + NADH + H+ → CDP-ascarylose + NAD+ in the cytosol. CDP-ascarylose:NAD+ 4-oxidoreductase, encoded by K15858.
- CDP-4-dehydro-3,6-dideoxy-D-glucose epimer + NADPH + H+ → CDP-ascarylose + NADP+ in the cytosol. CDP-ascarylose:NADP+ 4-oxidoreductase, encoded by K15858.
- Coniferyl alcohol + NADP+ → Coniferyl aldehyde + NADPH + H+ in the cytosol. coniferyl alcohol:NADP+ oxidoreductase, encoded by K00083 or K22395.
- Coniferyl aldehyde + NADPH + H+ + Oxygen → 5-Hydroxyconiferaldehyde + NADP+ + H2O in the cytosol. rxn04426, encoded by K09755.
- Coniferyl aldehyde + CoA + NADP+ → Feruloyl-CoA + NADPH + H+ in the cytosol. coniferyl aldehyde:NADP+ oxidoreductase (CoA-feruloylating), encoded by K09753.
- Cyclohexane-1-carboxylate + CoA + ATP → Cyclohexane-1-carbonyl-CoA + AMP + Diphosphate in the cytosol. rxn03896, encoded by K04116.
- GTP + 4 H2O → Formate + 2,5-Diamino-6-(5-phospho-D-ribosylamino)pyrimidin-4(3H)-one + 2 Orthophosphate in the cytosol. GTP 7,8-8,9-dihydrolase (diphosphate-forming), encoded by K01497 or K14652.
- Xylitol + NAD+ → D-Xylose + NADH + H+ in the cytosol. xylitol:NAD+ oxidoreductase, encoded by K17743.
- Tetradecanoyl-[acp] + NADP+ → trans-Tetradec-2-enoyl-[acp] + NADPH + H+ in the cytosol. tetradecanoyl-[acp]:NADP+ trans-2-oxidoreductase, encoded by K00208 or K00665 or K00668 or K07512 or K10780.
- Decanoyl-[acp] + H2O → Acyl-carrier protein + Decanoic acid in the cytosol. decanoyl-[acyl-carrier protein] hydrolase, encoded by K01071 or K10781.
- (3R)-3-Hydroxyhexanoyl-[acyl-carrier protein] + NADP+ → 3-Oxohexanoyl-[acp] + NADPH + H+ in the cytosol. (3R)-3-hydroxyhexanoyl-[acyl-carrier-protein]:NADP+ oxidoreductase, encoded by K00059 or K00665 or K00667 or K11533 or K11539.
- 4-Chlorobiphenyl + Oxygen + NADPH + H+ → cis-2,3-Dihydro-2,3-dihydroxy-4'-chlorobiphenyl + NADP+ in the cytosol. rxn03574, encoded by K08689 or K15750 or K18087 or K18088.
- L-Arogenate → L-Phenylalanine + H2O + CO2 in the cytosol. L-arogenate hydro-lyase (decarboxylating; L-phenylalanine-forming), encoded by K01713 or K04518 or K05359 or K14170.
- ATP + L-Phenylalanine + H2O → AMP + Diphosphate + D-Phenylalanine in the cytosol. L-phenylalanine racemase (ATP-hydrolysing), no gene assigned.
- L-Phenylalanine + H2O + Oxygen → Phenylpyruvate + Ammonia + Hydrogen peroxide in the cytosol. L-phenylalanine:oxygen oxidoreductase (deaminating), encoded by K03334.
- L-Phenylalanine + Oxygen → 2-Phenylacetamide + CO2 in the cytosol. L-phenylalanine:oxygen oxidoreductase (decarboxylating), encoded by K03782.
- 2-Phenylacetamide + H2O → Phenylacetic acid + Ammonia in the cytosol. 2-phenylacetamide amidohydrolase, encoded by K01426.
- L-Phenylalanine → trans-Cinnamate + Ammonia in the cytosol. L-phenylalanine ammonia-lyase (trans-cinnamate-forming), encoded by K10775 or K13064.